ptrich_4.1 (samseaver/Biochem_Informed_Mechanistic_Gradient_Opt): Valine, leucine and isoleucine degradation
Organism: an organism or community that the file does not name
6 reactions and 2 genes.
The model file names no subsystems; reactions are grouped by the subsystem or pathway that their identifiers have in BiGG, VMH, KEGG or MetaCyc, so a group may be only a fragment of its pathway.

- 2-Oxoglutarate + L-Isoleucine → L-Glutamate + 3MOP in the stroma. Branched-chain-amino-acid aminotransferase (EC 2.6.1.42), encoded by Potri.002G113600 or Potri.007G008000.
- L-Glutamate + 3MOP → 2-Oxoglutarate + L-Isoleucine in the stroma. Branched-chain-amino-acid aminotransferase (EC 2.6.1.42), no gene assigned.
- 2-Oxoglutarate + L-Leucine → L-Glutamate + 4MOP in the stroma. BRANCHED-CHAINAMINOTRANSFERLEU-RXN (EC 2.6.1.42, 2.6.1.6, 2.6.1.67), encoded by Potri.002G113600 or Potri.007G008000.
- L-Glutamate + 4MOP → 2-Oxoglutarate + L-Leucine in the stroma. BRANCHED-CHAINAMINOTRANSFERLEU-RXN (EC 2.6.1.42, 2.6.1.6, 2.6.1.67), no gene assigned.
- 2-Oxoglutarate + L-Valine → L-Glutamate + 3-Methyl-2-oxobutanoate in the stroma. L-Valine:2-oxoglutarate aminotransferase (EC 2.6.1.42, 2.6.1.6), encoded by Potri.002G113600 or Potri.007G008000.
- L-Glutamate + 3-Methyl-2-oxobutanoate → 2-Oxoglutarate + L-Valine in the stroma. L-Valine:2-oxoglutarate aminotransferase (EC 2.6.1.42, 2.6.1.6), no gene assigned.

Genes: Potri.002G113600, Potri.007G008000